(R)-cysteate degradation in an organism or community that the file does not name
Subsystem of GCF_000203855.3_ASM20385v3_genomic (zimmmermann-kogadeeva-group/GEMsembler), a genome-scale metabolic model of an organism or community that the file does not name. It holds 7 reactions and 4 genes.

- 2-Oxoglutarate + L-Aspartate <=> Oxaloacetate + L-Glutamate in the cytosol. L-Aspartate:2-oxoglutarate aminotransferase (EC 2.6.1.1), encoded by NC_004567.2_1578273_1579436 or NC_004567.2_2383641_2384723 or NC_004567.2_1165573_1164500. KEGG R00355; MetaNetX MNXR96079.
- 2-Oxoglutarate + L-Phenylalanine <=> L-Glutamate + Phenylpyruvate in the cytosol. L-Phenylalanine:2-oxoglutarate aminotransferase (EC 2.6.1.1, 2.6.1.57, 2.6.1.27), encoded by NC_004567.2_1578273_1579436 or NC_004567.2_310326_311492 or NC_004567.2_2383641_2384723 or NC_004567.2_1165573_1164500. MetaNetX MNXR102631.
- 2-Oxoglutarate + L-Tyrosine <=> L-Glutamate + p-hydroxyphenylpyruvate in the cytosol. L-Tyrosine:2-oxoglutarate aminotransferase (EC 2.6.1.1), encoded by NC_004567.2_1578273_1579436 or NC_004567.2_310326_311492 or NC_004567.2_2383641_2384723 or NC_004567.2_1165573_1164500. KEGG R00734; MetaNetX MNXR105000.
- 2-Oxoglutarate + L-Cysteine <=> L-Glutamate + Mercaptopyruvate in the cytosol. L-Cysteine:2-oxoglutarate aminotransferase (EC 2.6.1.1), encoded by NC_004567.2_1578273_1579436 or NC_004567.2_2383641_2384723 or NC_004567.2_1165573_1164500. KEGG R00895, R00896; MetaNetX MNXR96990.
- 2-Oxoglutarate + L-Cysteate <=> L-Glutamate + 3-Sulfopyruvate in the cytosol. L-Cysteate:2-oxoglutarate aminotransferase (EC 2.6.1.1), encoded by NC_004567.2_1578273_1579436 or NC_004567.2_2383641_2384723 or NC_004567.2_1165573_1164500. KEGG R02433; MetaNetX MNXR95161.
- 2-Oxoglutarate + 3-Sulfinoalanine <=> L-Glutamate + 3-Sulfinopyruvate in the cytosol. 3-Sulfino-L-alanine:2-oxoglutarate aminotransferase (EC 2.6.1.1), encoded by NC_004567.2_1578273_1579436 or NC_004567.2_2383641_2384723 or NC_004567.2_1165573_1164500. KEGG R02619; MetaNetX MNXR107620.
- 2-Oxoglutarate + (2S,4R)-2-amino-4-hydroxypentanedioate <=> L-Glutamate + (2R)-2-hydroxy-4-oxopentanedioate in the cytosol. L-erythro-4-Hydroxyglutamate:2-oxoglutarate aminotransferase (EC 2.6.1.1), encoded by NC_004567.2_1578273_1579436 or NC_004567.2_2383641_2384723 or NC_004567.2_1165573_1164500.

Genes: NC_004567.2_1578273_1579436, NC_004567.2_2383641_2384723, NC_004567.2_1165573_1164500, NC_004567.2_310326_311492